Monobactam biosynthesis - Jeongeupia sp. USM3
KEGG pathway jeu00261
Organism: Jeongeupia sp. USM3 (Prokaryotes > Bacteria > Betaproteobacteria > Jeongeupia)
The steps and any description are KEGG's general ones. This genome's genes are matched to them by orthology.
Only part of this genome's gene assignments is listed here.
Class: Metabolism > Biosynthesis of other secondary metabolites

Monobactams are beta-lactam antibiotics containing a monocyclic beta-lactam nucleus, which is structurally different from penicillin and cephalosporin core structures with another fused ring. This diagram shows biosynthesis of nocardicin A, a naturally occurring monobactam, via the pentapeptide formed by condensation of L-4-hydroxyphenylglycine (L-pHPG), L-arginine and L-serine. Other naturally occurring monobactams are also shown but the biosynthetic pathway is not yet fully characterized. Sulfazecin and other 3-aminomonobactamic acid derivatives are derived from serine or threonine, and tabtoxinine-beta-lactam is a phytotoxin. Aztreonam, a synthetic monobactam originally isolated as SQ 26,180 from Chromobacterium violaceum, is the first clinically used monobactam.

Reactions:
- L-Aspartate => 4-Phospho-L-aspartate. ATP + L-Aspartate <=> ADP + 4-Phospho-L-aspartate (R00480, EC 2.7.2.4). Catalysed by aspartate kinase: BJP62_16085.
- Sulfate => Adenylyl sulfate. ATP + Sulfate <=> Diphosphate + Adenylyl sulfate (R00529, EC 2.7.7.4). Catalysed by sulfate adenylyltransferase subunit 1: BJP62_10505; sulfate adenylyltransferase subunit 2: BJP62_10500.
- Pyruvate + L-Aspartate 4-semialdehyde => (2S,4S)-4-Hydroxy-2,3,4,5-tetrahydrodipicolinate. L-Aspartate 4-semialdehyde + Pyruvate <=> (2S,4S)-4-Hydroxy-2,3,4,5-tetrahydrodipicolinate + H2O (R10147, EC 4.3.3.7). Catalysed by 4-hydroxy-tetrahydrodipicolinate synthase: BJP62_00835.
- (2S,4S)-4-Hydroxy-2,3,4,5-tetrahydrodipicolinate => 2,3,4,5-Tetrahydrodipicolinate. 2,3,4,5-Tetrahydrodipicolinate + NAD+ + H2O <=> (2S,4S)-4-Hydroxy-2,3,4,5-tetrahydrodipicolinate + NADH + H+ (R04198, EC 1.17.1.8). Catalysed by 4-hydroxy-tetrahydrodipicolinate reductase: BJP62_05810.
- (2S,4S)-4-Hydroxy-2,3,4,5-tetrahydrodipicolinate => 2,3,4,5-Tetrahydrodipicolinate. 2,3,4,5-Tetrahydrodipicolinate + NADP+ + H2O <=> (2S,4S)-4-Hydroxy-2,3,4,5-tetrahydrodipicolinate + NADPH + H+ (R04199, EC 1.17.1.8). Catalysed by 4-hydroxy-tetrahydrodipicolinate reductase: BJP62_05810.

Other genes on the map:
- BJP62_01035: hypothetical protein [K00133; EC 1.2.1.11]
- BJP62_13210: aspartate-semialdehyde dehydrogenase [K00133; EC 1.2.1.11]
